Glycolysis/gluconeogenesis in Streptococcus pneumoniae GA13856
Subsystem of AGORA2 Streptococcus pneumoniae GA13856, a genome-scale metabolic model of Streptococcus pneumoniae GA13856, version 2.01. It holds 30 reactions and 29 genes.

1. 6-phospho-beta-glucosidase (6PHBG), EC 3.2.1.86
   H2O + Salicin 6-phosphate → 2-(Hydroxymethyl)phenol + D-Glucose 6-phosphate  (cytosol)
   Genes: SPAR34_RS06310 or SPAR34_RS05665

2. alpha-D-Glucose 6-phosphate ketol-isomerase (G6PI), EC 5.3.1.9
   D-Glucose 6-phosphate ⇌ beta-D-glucose 6-phosphate  (cytosol)
   Genes: SPAR34_RS12580

3. beta-D-Glucose 6-phosphate ketol-isomerase (G6PI3), EC 5.3.1.9
   beta-D-glucose 6-phosphate ⇌ D-Fructose 6-phosphate  (cytosol)
   Genes: SPAR34_RS12580

4. Phosphofructokinase (PFK), EC 2.7.1.11
   ATP + D-Fructose 6-phosphate → ADP + D-Fructose 1,6-bisphosphate + H+  (cytosol)
   Genes: 760775.3.818_22.peg

5. Fructose-Bisphosphate Aldolase (FBA), EC 4.1.2.13
   D-Fructose 1,6-bisphosphate ⇌ Dihydroxyacetone phosphate + Glyceraldehyde 3-phosphate  (cytosol)
   Genes: 760775.3.544_5.peg

6. Triose-Phosphate Isomerase (TPI), EC 5.3.1.1
   Dihydroxyacetone phosphate ⇌ Glyceraldehyde 3-phosphate  (cytosol)
   Genes: 760775.3.1446_45.peg

7. glyceraldehyde-3-phosphate dehydrogenase (NADP+) irreversible (D_GLY3PRi)
   Glyceraldehyde 3-phosphate + H2O + NADP+ → 3-Phospho-D-glycerate + 2 H+ + NADPH  (cytosol)
   Genes: SPAR34_RS08145

8. Phosphoglycerate Kinase (PGK), EC 2.7.2.3
   3-Phospho-D-glycerate + ATP ⇌ 3-Phospho-D-glyceroyl phosphate + ADP  (cytosol)
   Genes: 760775.3.449_30.peg

9. Glyceraldehyde-3-Phosphate Dehydrogenase (GAPD), EC 1.2.1.12, 1.2.1.59
   Glyceraldehyde 3-phosphate + NAD+ + phosphate ⇌ 3-Phospho-D-glyceroyl phosphate + H+ + NADH  (cytosol)
   Genes: 760775.3.1853_11.peg

10. D-Glyceraldehyde-3-phosphate:NADP+ oxidoreductase(phosphorylating) (GAPD_NADP), EC 1.2.1.13, 1.2.1.59
   Glyceraldehyde 3-phosphate + NADP+ + phosphate ⇌ 3-Phospho-D-glyceroyl phosphate + H+ + NADPH  (cytosol)
   Genes: 760775.3.1036_12.peg

11. Phosphoglycerate Mutase (PGM), EC 5.4.2.1, 5.4.2.11, 5.4.2.12
   D-Glycerate 2-phosphate ⇌ 3-Phospho-D-glycerate  (cytosol)
   Genes: 760775.3.1513_33.peg

12. Glucose-6-Phosphate Isomerase (PGI), EC 5.3.1.9
   D-Glucose 6-phosphate ⇌ D-Fructose 6-phosphate  (cytosol)
   Genes: 760775.3.1918_27.peg

13. Phosphoglucomutase (PGMT), EC 5.4.2.2, 5.4.2.5, 5.4.2.8
   D-Glucose 1-phosphate ⇌ D-Glucose 6-phosphate  (cytosol)
   Genes: SPAR34_RS09695

14. Salicin 6 phosphate glucohydrolase (6PHBG2), EC 3.2.1.86
   H2O + Salicin 6-phosphate → 2-(Hydroxymethyl)phenol + beta-D-glucose 6-phosphate  (cytosol)
   Genes: SPAR34_RS05665 or SPAR34_RS06310

15. Arbutin 6-phosphate glucohydrolase (AB6PGH), EC 3.2.1.86
   Arbutin 6-phosphate + H2O → D-Glucose 6-phosphate + Hydroquinone  (cytosol)
   Genes: SPAR34_RS06310 or SPAR34_RS05665

16. Arbutin 6-phosphate glucohydrolase (AB6PGH2), EC 3.2.1.86
   Arbutin 6-phosphate + H2O → beta-D-glucose 6-phosphate + Hydroquinone  (cytosol)
   Genes: SPAR34_RS06310 or SPAR34_RS05665

17. Acetyl Coenzyme A Synthetase (ACS), EC 6.2.1.1
   Acetate + ATP + CoA → Acetyl-CoA + AMP + Diphosphate  (cytosol)

18. pyruvate dehydrogenase (dihydrolipoamide) reversible (PDHbr), EC 2.3.1.12
   S-Acetyldihydrolipoamide + CoA ⇌ Acetyl-CoA + dihydrolipoamide  (cytosol)
   Genes: SPAR34_RS08250

19. pyruvate dehydrogenase (dihydrolipoamide dehydrogenase) (PDHc), EC 1.8.1.4
   dihydrolipoamide + NAD+ → H+ + lipoamide + NADH  (cytosol)
   Genes: SPAR34_RS08245 or SPAR34_RS10125

20. alcohol dehydrogenase (ethanol) (ALCD2x), EC 1.1.1.1, 1.1.1.71
   Ethanol + NAD+ ⇌ Acetaldehyde + H+ + NADH  (cytosol)
   Genes: SPAR34_RS12245 or SPAR34_RS04455 or SPAR34_RS11290

21. 6-phospho-beta-glucosidase (BGLA1), EC 3.2.1.86
   6-Phospho-beta-D-glucosyl-(1,4)-D-glucose + H2O → D-Glucose 6-phosphate + D-glucose  (cytosol)
   Genes: SPAR34_RS06310 or SPAR34_RS05665

22. aldose 1-epimerase (glucose), reversible (GALM1r), EC 5.1.3.3
   beta D-glucose ⇌ D-glucose  (cytosol)
   Genes: SPAR34_RS03460

23. Hexokinase (D-Glucose:ATP) (HEX1), EC 2.7.1.1, 2.7.1.2
   ATP + D-glucose → ADP + D-Glucose 6-phosphate + H+  (cytosol)
   Genes: SPAR34_RS06050

24. Enolase (ENO), EC 4.2.1.11
   D-Glycerate 2-phosphate ⇌ H2O + Phosphoenolpyruvate  (cytosol)
   Genes: 760775.3.1045_3.peg

25. Pyruvate Kinase (PYK), EC 2.7.1.40
   ADP + H+ + Phosphoenolpyruvate → ATP + Pyruvate  (cytosol)
   Genes: 760775.3.819_36.peg

26. L-Lactate Dehydrogenase (LDH_L), EC 1.1.1.27
   L-lactate + NAD+ ⇌ H+ + NADH + Pyruvate  (cytosol)
   Genes: SPAR34_RS08500

27. fructose-1-phosphate kinase (FRUK), EC 2.7.1.56
   ATP + D-Fructose 1-phosphate → ADP + D-Fructose 1,6-bisphosphate + H+  (cytosol)
   Genes: SPAR34_RS06980 and SPAR34_RS08365

28. glucose-1-phosphate adenylyltransferase (GLGC), EC 2.7.7.27
   ATP + D-Glucose 1-phosphate + H+ → ADP alpha-D-glucoside(2-) + Diphosphate  (cytosol)
   Genes: SPAR34_RS08155 and SPAR34_RS08160

29. ATPD-glucose 6-phosphotransferase (HEXb), EC 2.7.1.1
   ATP + beta D-glucose → ADP + beta-D-glucose 6-phosphate + H+  (cytosol)
   Genes: SPAR34_RS06050

30. Phosphofructokinase (PFK_2), EC 2.7.1.11
   ATP + D-Tagatose 6-phosphate → ADP + H+ + D-Tagatose 1,6-biphosphate  (cytosol)
   Genes: (SPAR34_RS08365 and SPAR34_RS06980) or SPAR34_RS07075